One subsystem of JX_bin_6_pep (JianfengLiu1/Biohydrogen_GEMs_iMeta), a genome-scale metabolic model of an organism or community that the file does not name: 10 reactions and 11 genes.
The model file names no subsystems; reactions are grouped by the subsystem or pathway that their identifiers have in BiGG, VMH, KEGG or MetaCyc, so a group may be only a fragment of its pathway.

1. Ferroxidase, EC 1.16.3.1
   4 Fe2+ + 4 H+ + O2 → 4 Iron (Fe3+) + 2 H2O  (cytosol)
   Genes: JX_bin_6_GM000297
   Rhea 11148, 11149; KEGG R00078; MetaNetX MNXR99561

2. Hydrogen sulfide oxidation
   Hydrogen sulfide + 2 O2 → 2 H+ + Sulfate  (cytosol)
   Genes: none (spontaneous)
   MetaNetX MNXR100493

3. Potassium transport in via proton symport (periplasm)
   H+ [periplasm] + Potassium [periplasm] → H+ [cytosol] + Potassium [cytosol]
   Genes: JX_bin_6_GM000900 or (JX_bin_6_GM000900 and JX_bin_6_GM000901)
   Rhea 28490, 28491; MetaNetX MNXR100951

4. Ammonia reversible transport (periplasm)
   Ammonium [periplasm] ⇌ Ammonium [cytosol]
   Genes: none (spontaneous)
   Rhea 28747, 28748; MetaNetX MNXR101950

5. Nitrate transport in via nitrite antiport (periplasm)
   Nitrite [cytosol] + Nitrate [periplasm] → Nitrite [periplasm] + Nitrate [cytosol]
   Rhea 28743, 28744; MetaNetX MNXR101995

6. NO transport (diffusion)
   Nitric oxide [periplasm] ⇌ Nitric oxide [cytosol]
   Genes: none (spontaneous)
   MetaNetX MNXR101998

7. O2 transport via diffusion (periplasm)
   O2 [periplasm] ⇌ O2 [cytosol]
   Genes: none (spontaneous)
   MetaNetX MNXR102090

8. Phosphate transport via ABC system (uptake, periplasm), EC 3.6.3.27
   ATP [cytosol] + H2O [cytosol] + Phosphate [periplasm] → ADP [cytosol] + H+ [cytosol] + 2 Phosphate [cytosol]
   Genes: JX_bin_6_GM000301 or (JX_bin_6_GM000305 and JX_bin_6_GM000306 and JX_bin_6_GM000307 and JX_bin_6_GM000308)
   Rhea 24440, 24441; MetaNetX MNXR102870

9. Zinc (Zn+2) ABC transporter, efflux (periplasm), EC 3.6.3.5
   ATP [cytosol] + H2O [cytosol] + Zinc [cytosol] → ADP [cytosol] + H+ [cytosol] + Phosphate [cytosol] + Zinc [periplasm]
   Genes: JX_bin_6_GM001196
   Rhea 20621, 20622; MetaNetX MNXR105277

10. Zinc (Zn+2) transport via ABC system (periplasm), EC 3.6.3.5
   ATP [cytosol] + H2O [cytosol] + Zinc [periplasm] → ADP [cytosol] + H+ [cytosol] + Phosphate [cytosol] + Zinc [cytosol]
   Genes: JX_bin_6_GM000071 and JX_bin_6_GM000072
   Rhea 29795, 29796; MetaNetX MNXR105281

Genes: JX_bin_6_GM000297, JX_bin_6_GM000900, JX_bin_6_GM000901, JX_bin_6_GM000301, JX_bin_6_GM000305, JX_bin_6_GM000306, JX_bin_6_GM000307, JX_bin_6_GM000308, JX_bin_6_GM001196, JX_bin_6_GM000071, JX_bin_6_GM000072

Subsystem: Inorganic Ion Transport and Metabolism